AGORA2 Escherichia coli KTE71: Tetrahydrobiopterin metabolism
Organism: Escherichia coli KTE71
3 reactions and 2 genes.

1. 6, 7-Dihydropteridine Reductase, EC 1.5.1.34
   6,7-dihydrobiopterin + proton + Nicotinamide adenine dinucleotide - reduced → Nicotinamide adenine dinucleotide + 5,6,7,8-tetrahydrobiopterin  (cytosol)
   Genes: A1UE_RS18870

2. GTP Cyclohydrolase I, EC 3.5.4.16
   GTP + Water → 7,8-dihydroneopterin 3-triphosphate(4-) + Formate + proton  (cytosol)
   Genes: 1182678.3.2971_1.peg

3. NADPH:6, 7-Dihydropteridine Oxidoreductase Ec:1.5.1.34
   6,7-dihydrobiopterin + proton + Nicotinamide adenine dinucleotide phosphate - reduced → Nicotinamide adenine dinucleotide phosphate + 5,6,7,8-tetrahydrobiopterin  (cytosol)
   Genes: A1UE_RS18870

Genes: A1UE_RS18870, 1182678.3.2971_1.peg